beta-Alanine metabolism in an organism or community that the file does not name
Subsystem of Carter_MODEL (jplfaria/play), a genome-scale metabolic model of an organism or community that the file does not name. It holds 4 reactions.
The model file names no subsystems; reactions are grouped by the subsystem or pathway that their identifiers have in BiGG, VMH, KEGG or MetaCyc, so a group may be only a fragment of its pathway.

- 3-Aminopropanal + NAD + H2O <=> beta-Alanine + NADH + H+ in the c. beta-Aminopropion aldehyde:NAD+ oxidoreductase, no gene assigned.
- ATP + Pantoate + beta-Alanine <=> AMP + PPi + PAN in the c. (R)-Pantoate:beta-alanine ligase (AMP-forming), no gene assigned.
- beta-Alanine + 2-Oxoglutarate <=> 3-Oxopropanoate + L-Glutamate in the c. 3-Aminopropanoate:2-oxoglutarate aminotransferase, no gene assigned.
- L-Aspartate <=> beta-Alanine + CO2 in the c. L-Aspartate 1-carboxy-lyase, no gene assigned.